De Novo Triacylglycerol Biosynthesis TG(i-21:0/17:0/i-15:0) (SMP0040903, PW041807)

Organism: Homo sapiens
Category: Metabolic

Reactions and transport
1. NADH + Dihydroxyacetone phosphate + Hydrogen Ion => NAD + Glycerol 3-phosphate; catalysed by Glycerol-3-phosphate dehydrogenase [NAD(+)], cytoplasmic (GPD1)
2. Isoheneicosanoyl-CoA + Glycerol 3-phosphate => Coenzyme A + LPA(i-21:0/0:0); catalysed by Glycerol-3-phosphate acyltransferase 1, mitochondrial (GPAM)
3. Heptadecanoyl-CoA + LPA(i-21:0/0:0) => Coenzyme A + PA(i-21:0/17:0); catalysed by 1-acyl-sn-glycerol-3-phosphate acyltransferase alpha (AGPAT1)
4. Water + PA(i-21:0/17:0) => DG(i-21:0/17:0/0:0) + Phosphate; catalysed by Phosphatidate phosphatase LPIN1 (LPIN1)
5. DG(i-21:0/17:0/0:0) + Isopentadecanoyl-CoA => Coenzyme A + TG(i-21:0/17:0/i-15:0); catalysed by Diacylglycerol O-acyltransferase 1 (DGAT1)

Linked pathways
Glycolysis via Dihydroxyacetone phosphate

Proteins
Glycerol-3-phosphate acyltransferase 1, mitochondrial (GPAM, Q9HCL2); Glycerol-3-phosphate dehydrogenase [NAD(+)], cytoplasmic (GPD1, P21695); 1-acyl-sn-glycerol-3-phosphate acyltransferase alpha (AGPAT1, Q99943); Diacylglycerol O-acyltransferase 1 (DGAT1, O75907); Phosphatidate phosphatase LPIN1 (LPIN1, Q14693)

Metabolites
Coenzyme A; DG(i-21:0/17:0/0:0); Dihydroxyacetone phosphate; Glycerol 3-phosphate; Heptadecanoyl-CoA; Hydrogen Ion; Isoheneicosanoyl-CoA; Isopentadecanoyl-CoA; LPA(i-21:0/0:0); NAD; NADH; PA(i-21:0/17:0); Phosphate; TG(i-21:0/17:0/i-15:0); Water

Summary
A triglyceride (TG, triacylglycerol, TAG, or triacylglyceride) is an ester derived from glycerol and three fatty acids. Triglycerides are the main constituents of body fat in humans and other animals, as well as vegetable fat. They are also present in the blood to enable the bidirectional transference of adipose fat and blood glucose from the liver, and are a major component of human skin oils. (Wikipedia) De novo biosynthesis of triglycerides is also known as the phosphatidic acid pathway, and it is mainly associated with the liver and adipose tissue. All membrane-localized enzymes are coloured dark green in the image. First, dihydroxyacetone phosphate (or glycerone phosphate) from glycolysis is used by the cytosolic enzyme glycerol-3-phosphate dehydrogenase [NAD(+)] to synthesize sn-glycerol 3-phosphate. Second, the mitochondrial outer membrane enzyme glycerol-3-phosphate acyltransferase esterifies an acyl-group to the sn-1 position of sn-glycerol 3-phosphate to form 1-acyl-sn-glycerol 3-phosphate (lysophosphatidic acid or LPA). The next three steps are localized to the endoplasmic reticulum membrane. The enzyme 1-acyl-sn-glycerol-3-phosphate acyltransferase converts LPA into phosphatidic acid (1,2-diacyl-sn-glycerol 3-phosphate) by esterifying an acyl-group to the sn-2 position of the glycerol backbone. Next, magnesium-dependent phosphatidate phosphatase catalyzes the conversion of phosphatidic acid into diacylglycerol. Last, the enzyme diacylglycerol O-acyltransferase synthesizes triacylglycerol from diacylglycerol and a fatty acyl-CoA.

References
PMID 18238778, PMID 21873652, PMID 16214399, PMID 8944226, PMID 24549054, PMID 7772607, PMID 14702039, PMID 17974005